One subsystem of NT5048 (franciscozorrilla/melanie_screen_GEMs), a genome-scale metabolic model of an organism or community that the file does not name: 3 reactions and 6 genes.
The model file names no subsystems; reactions are grouped by the subsystem or pathway that their identifiers have in BiGG, VMH, KEGG or MetaCyc, so a group may be only a fragment of its pathway.

- H2O + Cellobiose → 2 D-Glucose in the cytosol. Beta-glucosidase (EC 3.2.1.74), encoded by NZ_CP070062_1_1346 or NZ_CP070062_1_1596.
- H2O + Maltose → 2 D-Glucose in the cytosol. Alpha glucosidase (EC 3.2.1.20), encoded by NZ_CP070062_1_1656 or NZ_CP070062_1_1759 or NZ_CP070062_1_748.
- Maltose + Phosphate → D-Glucose + Beta D Glucose 1 phosphate in the cytosol. Maltose phosphorylase (EC 2.4.1.8), encoded by NZ_CP070062_1_2491.

Genes: NZ_CP070062_1_1346, NZ_CP070062_1_1596, NZ_CP070062_1_1656, NZ_CP070062_1_1759, NZ_CP070062_1_748, NZ_CP070062_1_2491

Subsystem: Starch and sucrose metabolism